L-arginine biosynthesis II (acetyl cycle) in an organism or community that the file does not name
Subsystem of bin1 (pavan-kumar-s/community_modelling), a genome-scale metabolic model of an organism or community that the file does not name. It holds 10 reactions and 14 genes.

- H2O + L-Glutamine -> NH3 + L-Glutamate in the cytosol. L-Glutamine amidohydrolase (EC 6.3.5.5, 2.7.2.9), encoded by NODE_1_317773_317186 and (NODE_1_1198876_1197953 or NODE_3_456940_455279) and NODE_5_188441_191656 and NODE_5_187275_188420.
- L-Glutamate + Acetyl-CoA -> H+ + CoA + N-Acetyl-L-glutamate in the cytosol. Acetyl-CoA:L-glutamate N-acetyltransferase (EC 2.3.1.1), encoded by NODE_2_222143_223465.
- ATP + N-Acetyl-L-glutamate <-> ADP + n-acetylglutamyl-phosphate in the cytosol. ATP:N-acetyl-L-glutamate 5-phosphotransferase (EC 2.7.2.8), encoded by NODE_35_10240_9479.
- Phosphate + NADP + 2-Acetamido-5-oxopentanoate <-> H+ + NADPH + n-acetylglutamyl-phosphate in the cytosol. N-acetyl-L-glutamate-5-semialdehyde:NADP+ 5-oxidoreductase (phosphrylating) (EC 1.2.1.38), encoded by NODE_35_11266_10265.
- 2-Oxoglutarate + N-Acetylornithine <-> L-Glutamate + 2-Acetamido-5-oxopentanoate in the cytosol. N2-Acetyl-L-ornithine:2-oxoglutarate aminotransferase (EC 2.6.1.11, 2.6.1.69), encoded by NODE_1_615529_616725 or NODE_1_843511_844701 or NODE_8_280679_281875.
- H2O + 2 ATP + L-Glutamine + H2CO3 -> Phosphate + 2 H+ + 2 ADP + L-Glutamate + Carbamoylphosphate in the cytosol. hydrogen-carbonate:L-glutamine amido-ligase (ADP-forming, carbamate-phosphorylating) (EC 6.3.5.5, 2.7.2.9), encoded by NODE_5_188441_191656 and NODE_5_187275_188420.
- Carbamoylphosphate + Ornithine <-> Phosphate + H+ + Citrulline in the cytosol. Carbamoyl-phosphate:L-ornithine carbamoyltransferase (EC 2.1.3.3), encoded by NODE_7_258380_257379.
- ATP + Citrulline + L-Aspartate -> PPi + 2 H+ + AMP + L-Argininosuccinate in the cytosol. L-Citrulline:L-aspartate ligase (AMP-forming) (EC 6.3.4.5), encoded by NODE_2_700911_702242.
- L-Argininosuccinate <-> Fumarate + L-Arginine in the cytosol. 2-(Nomega-L-arginino)succinate arginine-lyase (fumarate-forming) (EC 4.3.2.1), encoded by NODE_35_9374_8007.
- NH3 + 2 ATP + H2CO3 -> Phosphate + 2 H+ + 2 ADP + Carbamoylphosphate in the cytosol. rxn07456 (EC 6.3.5.5, 2.7.2.9), encoded by NODE_5_188441_191656 and NODE_5_187275_188420.